One subsystem of CAG-269_sp904384245 (ParkinsonLab/Chicken_microbiome), a genome-scale metabolic model of an organism or community that the file does not name: 4 reactions and 1 gene.

1. Plastoquinol:oxidized-plastocyanin oxidoreductase, EC 7.1.1.6, 1.10.9.1
   Plastoquinol-1 + 2 Oxidized plastocyanin → 2 H+ + 2 Reduced plastocyanin + Plastoquinone-1  (cytosol)
   Genes: k141_147_12142_10682

2. Plastoquinol:oxidized-plastocyanin oxidoreductase, EC 7.1.1.6, 1.10.9.1
   2 Oxidized plastocyanin + Plastoquinol-9 → 2 H+ + 2 Reduced plastocyanin + Plastoquinone A  (cytosol)
   Genes: k141_147_12142_10682

3. plastoquinol-plastocyanin reductase, EC 7.1.1.6, 1.10.9.1
   2 H+ [cytosol] + 2 Oxidized-Plastocyanins [cytosol] + (all-E)-2,3-dimethyl-5-(3,7,11,15,19,23,27,31,35-nonamethyl-2,6,10,14,18,22,26,30,34-hexatricontanonaenyl)-1,4-benzenediol [cytosol] → 4 H+ [extracellular space] + (all-E)-2,3-dimethyl-5-(3,7,11,15,19,23,27,31,35-nonamethyl-2,6,10,14,18,22,26,30,34-hexatricontanonaenyl)-2,5-cyclohexadiene-1-4-dione [cytosol] + 2 Plastocyanin-Reduced [cytosol]
   Genes: k141_147_12142_10682

4. plastoquinol-plastocyanin reductase, EC 7.1.1.6, 1.10.9.1
   2 Oxidized-Plastocyanins + plastoquinol A → 4 H+ + Plastoquinone A + 2 Plastocyanin-Reduced  (cytosol)
   Genes: k141_147_12142_10682

Subsystem: photosynthesis light reactions